KBase model GCF_001655245.1: Glycerolipid metabolism
Organism: Mycolicibacterium vaccae 95051
4 reactions and 42 genes.
The model file names no subsystems; reactions are grouped by the subsystem or pathway that their identifiers have in BiGG, VMH, KEGG or MetaCyc, so a group may be only a fragment of its pathway.

1. ATP:glycerol 3-phosphotransferase, EC 2.7.1.30
   ATP + Glycerol ⇌ ADP + H+ + Glycerol-3-phosphate  (cytosol)
   Genes: MYVA_RS18325 and MYVA_RS28565 and MYVA_RS26145

2. Glycerol:NAD+ oxidoreductase, EC 1.1.1.-, 1.1.1.1, 1.1.1.21
   NAD + Glycerol ⇌ NADH + H+ + D-Glyceraldehyde  (cytosol)
   Genes: MYVA_RS28855 and MYVA_RS07800 and MYVA_RS09575 and MYVA_RS04395 and MYVA_RS10515 and MYVA_RS05915 and MYVA_RS24595 and MYVA_RS26060 and MYVA_RS27910 and MYVA_RS16770 and MYVA_RS26715 and MYVA_RS02450 and MYVA_RS14630 and MYVA_RS28885

3. D-Glyceraldehyde:NAD+ oxidoreductase, EC 1.2.1.3
   H2O + NAD + D-Glyceraldehyde → NADH + 2 H+ + Glycerate  (cytosol)
   Genes: MYVA_RS15320 and MYVA_RS10445 and MYVA_RS20500 and MYVA_RS18130 and MYVA_RS05910 and MYVA_RS24560 and MYVA_RS09290 and MYVA_RS28795 and MYVA_RS04775 and MYVA_RS08740 and MYVA_RS01530 and MYVA_RS02980 and MYVA_RS23250 and MYVA_RS08225 and MYVA_RS18200 and MYVA_RS01220 and MYVA_RS08050 and MYVA_RS08830 and MYVA_RS08735 and MYVA_RS09275 and MYVA_RS15040 and MYVA_RS17230 and MYVA_RS10175 and MYVA_RS19225

4. ATP:glycerone phosphotransferase, EC 2.7.1.29
   ATP + Glycerone ⇌ ADP + H+ + Glycerone-phosphate  (cytosol)
   Genes: MYVA_RS15715

Genes: MYVA_RS18325, MYVA_RS28565, MYVA_RS26145, MYVA_RS28855, MYVA_RS07800, MYVA_RS09575, MYVA_RS04395, MYVA_RS10515, MYVA_RS05915, MYVA_RS24595, MYVA_RS26060, MYVA_RS27910, MYVA_RS16770, MYVA_RS26715, MYVA_RS02450, MYVA_RS14630, MYVA_RS28885, MYVA_RS15715, MYVA_RS15320, MYVA_RS10445, MYVA_RS20500, MYVA_RS18130, MYVA_RS05910, MYVA_RS24560, MYVA_RS09290, MYVA_RS28795, MYVA_RS04775, MYVA_RS08740, MYVA_RS01530, MYVA_RS02980, MYVA_RS23250, MYVA_RS08225, MYVA_RS18200, MYVA_RS01220, MYVA_RS08050, MYVA_RS08830, MYVA_RS08735, MYVA_RS09275, MYVA_RS15040, MYVA_RS17230, MYVA_RS10175, MYVA_RS19225